Pyrimidine catabolism in Mycobacterium abscessus 5S 0921
Subsystem of AGORA2 Mycobacterium abscessus 5S 0921, a genome-scale metabolic model of Mycobacterium abscessus 5S 0921, version 2.01. It holds 7 reactions and 6 genes.
Reactions are grouped by the subsystem they have in other AGORA2 strains.

reaction | equation | compartment | EC | gene rule | PMID
Cytidine Deaminase | Cytidine + H2O + H+ → Ammonium + Uridine | cytoplasm | 3.5.4.5 | HK06_RS06705 | -
Deoxycytidine Deaminase | Deoxycytidine + H2O + H+ → Deoxyuridine + Ammonium | cytoplasm | 3.5.4.5 | HK06_RS06705 | -
Dihydropyrimidinase (5, 6-Dihydrouracil) | 5,6-dihydrouracil + H2O → N-carbamoyl-beta-alaninate + H+ | cytoplasm | 3.5.2.2 | HK06_RS13780 | -
Dihydropyrimidinase (Dihydrothymine) | 5,6-dihydrothymine + H2O → 3-Ureidoisobutyrate + H+ | cytoplasm | 3.5.2.2 | HK06_RS13780 | -
DUTP Diphosphatase | dUTP + H2O → dUMP + H+ + Diphosphate | cytoplasm | 3.6.1.-, 3.6.1.23, 3.6.1.9 | HK06_RS10390 | -
Thymidine Phosphorylase | phosphate + Thymidine ⇌ 2-Deoxy-D-ribose 1-phosphate + Thymine | cytoplasm | 2.4.2.2, 2.4.2.4 | HK06_RS06710 | -
P1,P4-Bis(5-nucleosyl)-tetraphosphate nucleotidohydrolase | H2O + P1,P4-Bis(5-uridyl) tetraphosphate; UppppU ⇌ 2 H+ + UMP + UTP | cytoplasm | 3.6.1.17 | HK06_RS14530 or HK06_RS20235 | -

Genes: HK06_RS06705, HK06_RS13780, HK06_RS10390, HK06_RS06710, HK06_RS14530, HK06_RS20235